Cyanoamino acid metabolism in Bacillus subtilis subsp. subtilis str. BSP1
Subsystem of Path2Models BMID000000142751, a genome-scale metabolic model of Bacillus subtilis subsp. subtilis str. BSP1. It holds 5 reactions and 8 genes.
The model assigns no subsystems; reactions are grouped by the KEGG pathway of their KEGG reaction, so a group may be only a fragment of its pathway. Arrows are two-way because the pipeline did not curate directions.

reaction | equation | compartment | EC | gene rule | PMID
5,10-Methylenetetrahydrofolate:glycine hydroxymethyltransferase | (6R)-5,10-methylenetetrahydrofolate + H2O + glycine <-> L-serine + (6S)-5,6,7,8-tetrahydrofolate | intracellular | 2.1.2.1 | A7A1_1021 or A7A1_3585 | -
(5-Glutamyl)-peptide:amino-acid 5-glutamyltransferase | H2O + gamma-Glutamyl-beta-cyanoalanine <-> H(+) + 3-cyano-L-alaninate + L-glutamate | intracellular | 2.3.2.2 | A7A1_1107 or A7A1_2423 | -
gamma-Glutamyl-beta-aminopropiononitrile amidohydrolase | H2O + gamma-glutamyl-beta-aminopropiononitrile <-> β-aminopropionitrile + L-glutamate | intracellular | 2.3.2.2 | A7A1_1107 or A7A1_2423 | -
L-Asparagine amidohydrolase | NH4(+) + L-aspartate(1-) <-> L-asparagine zwitterion + H2O | intracellular | 3.5.1.1, 3.5.1.38, 3.5.5.4 | A7A1_1929 or A7A1_3052 or A7A1_0895 or A7A1_2180 | -
L-aspartate:ammonia ligase (AMP-forming) | H(+) + diphosphate(3-) + AMP + L-asparagine zwitterion <-> NH4(+) + ATP + L-aspartate(1-) | intracellular | 6.3.1.1, 6.3.5.4 | A7A1_0895 or A7A1_1929 or A7A1_2180 or A7A1_3052 | -